# Cardiolipin Biosynthesis CL(i-12:0/a-21:0/i-21:0/i-24:0) (SMP0050700, PW051608)

Organism: Homo sapiens
Category: Disease

## Reactions and transport
1. NADH + Dihydroxyacetone phosphate + Hydrogen Ion => NAD + Glycerol 3-phosphate; catalysed by Glycerol-3-phosphate dehydrogenase [NAD(+)], cytoplasmic (GPD1)
2. Isododecanoyl-CoA + Glycerol 3-phosphate => Coenzyme A + LPA(i-12:0/0:0); catalysed by Glycerol-3-phosphate acyltransferase 1, mitochondrial (GPAM)
3. LPA(i-12:0/0:0) + Anteisoheneicosanoyl-CoA => Coenzyme A + PA(i-12:0/a-21:0); catalysed by 1-acyl-sn-glycerol-3-phosphate acyltransferase epsilon (AGPAT5)
4. Cytidine triphosphate + PA(i-12:0/a-21:0) => CDP-DG(i-12:0/a-21:0) + Pyrophosphate; catalysed by Phosphatidate cytidylyltransferase 2 (CDS2); EC 2.7.7.41
5. CDP-DG(i-12:0/a-21:0) + Glycerol 3-phosphate => Cytidine monophosphate + PGP(i-12:0/a-21:0); catalysed by CDP-diacylglycerol--glycerol-3-phosphate 3-phosphatidyltransferase, mitochondrial (PGS1); EC 2.7.8.5
6. Water + PGP(i-12:0/a-21:0) => Phosphate + PG(i-12:0/a-21:0); catalysed by Phosphatidylglycerophosphatase and protein-tyrosine phosphatase 1 (PTPMT1)
7. CDP-DG(i-21:0/i-24:0) + PG(i-12:0/a-21:0) => Cytidine monophosphate + CL(i-12:0/a-21:0/i-21:0/i-24:0); catalysed by Cardiolipin synthase (CRLS1)

## Linked pathways
Glycolysis via Dihydroxyacetone phosphate

## Proteins
Phosphatidate cytidylyltransferase 2 (CDS2, O95674); Cardiolipin synthase (CRLS1, Q9UJA2); CDP-diacylglycerol--glycerol-3-phosphate 3-phosphatidyltransferase, mitochondrial (PGS1, Q32NB8); Glycerol-3-phosphate acyltransferase 1, mitochondrial (GPAM, Q9HCL2); Glycerol-3-phosphate dehydrogenase [NAD(+)], cytoplasmic (GPD1, P21695); Phosphatidylglycerophosphatase and protein-tyrosine phosphatase 1 (PTPMT1, Q8WUK0); 1-acyl-sn-glycerol-3-phosphate acyltransferase epsilon (AGPAT5, Q9NUQ2)

## Metabolites
Anteisoheneicosanoyl-CoA; CDP-DG(i-12:0/a-21:0); CDP-DG(i-21:0/i-24:0); CL(i-12:0/a-21:0/i-21:0/i-24:0); Coenzyme A; Cytidine monophosphate; Cytidine triphosphate; Dihydroxyacetone phosphate; Glycerol 3-phosphate; Hydrogen Ion; Isododecanoyl-CoA; LPA(i-12:0/0:0); NAD; NADH; PA(i-12:0/a-21:0); PG(i-12:0/a-21:0); PGP(i-12:0/a-21:0); Phosphate; Pyrophosphate; Water

## Summary
Cardiolipin (CL) is an important component of the inner mitochondrial membrane where it constitutes about 20% of the total lipid composition. It is essential for the optimal function of numerous enzymes that are involved in mitochondrial energy metabolism. (Wikipedia) Cardiolipin biosynthesis occurs mainly in the mitochondria, but there also exists an alternative synthesis route for CDP-diacylglycerol that takes place in the endoplasmic reticulum. This second route may supplement this pathway. All membrane-localized enzymes are coloured dark green in the image. First, dihydroxyacetone phosphate (or glycerone phosphate) from glycolysis is used by the cytosolic enzyme glycerol-3-phosphate dehydrogenase [NAD(+)] to synthesize sn-glycerol 3-phosphate. Second, the mitochondrial outer membrane enzyme glycerol-3-phosphate acyltransferase esterifies an acyl-group to the sn-1 position of sn-glycerol 3-phosphate to form 1-acyl-sn-glycerol 3-phosphate (lysophosphatidic acid or LPA). Third, the enzyme 1-acyl-sn-glycerol-3-phosphate acyltransferase converts LPA into phosphatidic acid (PA or 1,2-diacyl-sn-glycerol 3-phosphate) by esterifying an acyl-group to the sn-2 position of the glycerol backbone. PA is then transferred to the inner mitochondrial membrane to continue cardiolipin synthesis. Fourth, magnesium-dependent phosphatidate cytidylyltransferase catalyzes the conversion of PA into CDP-diacylglycerol. Fifth, CDP-diacylglycerol--glycerol-3-phosphate 3-phosphatidyltransferase synthesizes phosphatidylglycerophosphate (PGP). Sixth, phosphatidylglycerophosphatase and protein-tyrosine phosphatase dephosphorylates PGP to form phosphatidylglycerol (PG). Last, cardiolipin synthase catalyzes the synthesis of cardiolipin by transferring a phosphatidyl group from a second CDP-diacylglycerol to PG. It requires a divalent metal cation cofactor. Newly synthesized cardiolipins undergo remodeling, a process carried out by the enzyme tafazzin. A mutated tafazzin gene disrupts this post-synthetic remodeling and causes Barth syndrome (BTHS), an X-linked human disease (PMID: 16973164). BTHS patients seem to lack acyl specificity and consequently, many potential cardiolipin species can exist (PMID: 16226238).

## References
PMID 16678169, PMID 21173190, PMID 22409430, PMID 18238778, PMID 16460752, PMID 24549054, PMID 7772607, PMID 14702039, PMID 17974005